Cardiolipin Biosynthesis CL(18:4(6Z,9Z,12Z,15Z)/18:1(9Z)/20:3(11Z,14Z,17Z)/18:4(6Z,9Z,12Z,15Z)) (SMP0219748)

Organism: Homo sapiens
Category: Metabolite Pathway / Metabolic

Summary:
Cardiolipin (CL) is an important component of the inner mitochondrial membrane where it constitutes about 20% of the total lipid composition. It is essential for the optimal function of numerous enzymes that are involved in mitochondrial energy metabolism (Wikipedia). Cardiolipin biosynthesis occurs mainly in the mitochondria, but there also exists an alternative synthesis route for CDP-diacylglycerol that takes place in the endoplasmic reticulum. This second route may supplement this pathway. All membrane-localized enzymes are coloured dark green in the image. First, dihydroxyacetone phosphate (or glycerone phosphate) from glycolysis is used by the cytosolic enzyme glycerol-3-phosphate dehydrogenase [NAD(+)] to synthesize sn-glycerol 3-phosphate. Second, the mitochondrial outer membrane enzyme glycerol-3-phosphate acyltransferase esterifies an acyl-group to the sn-1 position of sn-glycerol 3-phosphate to form 1-acyl-sn-glycerol 3-phosphate (lysophosphatidic acid or LPA). Third, the enzyme 1-acyl-sn-glycerol-3-phosphate acyltransferase converts LPA into phosphatidic acid (PA or 1,2-diacyl-sn-glycerol 3-phosphate) by esterifying an acyl-group to the sn-2 position of the glycerol backbone. PA is then transferred to the inner mitochondrial membrane to continue cardiolipin synthesis. Fourth, magnesium-dependent phosphatidate cytidylyltransferase catalyzes the conversion of PA into CDP-diacylglycerol. Fifth, CDP-diacylglycerol--glycerol-3-phosphate 3-phosphatidyltransferase synthesizes phosphatidylglycerophosphate (PGP). Sixth, phosphatidylglycerophosphatase and protein-tyrosine phosphatase dephosphorylates PGP to form phosphatidylglycerol (PG). Last, cardiolipin synthase catalyzes the synthesis of cardiolipin by transferring a phosphatidyl group from a second CDP-diacylglycerol to PG. It requires a divalent metal cation cofactor.

Proteins:
Glycerol-3-phosphate dehydrogenase [NAD(+)], cytoplasmic (GPD1, P21695); 1-Acyl-sn-glycerol-3-phosphate acyltransferase epsilon (AGPAT5, Q9NUQ2); Phosphatidate cytidylyltransferase 2 (CDS2, O95674); CDP-diacylglycerol--glycerol-3-phosphate 3-phosphatidyltransferase, mitochondrial (PGS1, Q32NB8); Phosphatidylglycerophosphatase and protein-tyrosine phosphatase 1 (PTPMT1, Q8WUK0); Cardiolipin synthase (CRLS1, Q9UJA2); Glycerol-3-phosphate acyltransferase

Genes in the diagram:
GPAM

Metabolites:
Coenzyme A; Cytidine monophosphate; Cytidine triphosphate; Dihydroxyacetone phosphate; Glycerol 3-phosphate; Hydrogen Ion; LysoPA(18:4(6Z,9Z,12Z,15Z)/0:0); NAD; NADH; Oleoyl-CoA; PA(18:4(6Z,9Z,12Z,15Z)/18:1(9Z)); PG(16:0/16:0); Phosphate; Pyrophosphate; Stearidonoyl-CoA; Water

Reactions among these elements:
1. Dihydroxyacetone phosphate + NADH => Glycerol 3-phosphate + NAD; catalysed by Glycerol-3-phosphate dehydrogenase [NAD(+)], cytoplasmic (GPD1)
2. Stearidonoyl-CoA + Glycerol 3-phosphate => Coenzyme A + LysoPA(18:4(6Z,9Z,12Z,15Z)/0:0); catalysed by Glycerol-3-phosphate acyltransferase (GPAM)

References:
PMID 16678169, PMID 21173190, PMID 22409430, PMID 16460752, PMID 24549054, PMID 7772607, PMID 14702039, PMID 17974005